One subsystem of AGORA 1.03 Silanimonas lenta DSM 16282, a genome-scale metabolic model of Silanimonas lenta DSM 16282: 19 reactions and 17 genes.

reaction | equation | compartment | EC | gene rule | PMID
Aconitase | Citrate <-> Isocitrate | cytosol | 4.2.1.3 | g.207277.CDS.208 and unknown gene and g.207277.CDS.208 and unknown genes | -
aconitase (half-reaction B, Isocitrate hydro-lyase) | cis-Aconitate + Water <-> Isocitrate | cytosol | 4.2.1.3 | g.207277.CDS.208 and g.207277.CDS.208 | -
isocitrate dehydrogenase NAD | Isocitrate + Nicotinamide adenine dinucleotide <-> 2-Oxoglutarate + carbon dioxide + Nicotinamide adenine dinucleotide - reduced | cytosol | 1.1.1.286, 1.1.1.41 | g.207277.CDS.1245 | -
2-oxoglutarate dehydrogenase | 2-Oxoglutarate + proton + Thiamine diphosphate -> 3-Carboxy-1-hydroxypropyl-ThPP + carbon dioxide | cytosol | - | g.207277.CDS.714 | -
3-Carboxy-1-hydroxypropyl-ThPP:lipoamide | 3-Carboxy-1-hydroxypropyl-ThPP + lipoamide <-> S-Succinyldihydrolipoamide + Thiamine diphosphate | cytosol | - | g.207277.CDS.714 | -
Isocitrate lyase | Isocitrate -> glyoxylate + Succinate | cytosol | 4.1.3.1 | g.207277.CDS.902 | -
succinate dehydrogenase | Flavin adenine dinucleotide oxidized + Succinate <-> Flavin adenine dinucleotide reduced + Fumarate | cytosol | 1.3.5.1 | g.207277.CDS.1666 or g.207277.CDS.1005 or (g.207277.CDS.1663 and g.207277.CDS.1551 and unknown gene) | -
fumarate reductase | Fumarate + Menaquinol 8 -> Menaquinone 8 + Succinate | cytosol | - | g.207277.CDS.1663 or unknown genes and g.207277.CDS.1666 and unknown gene and g.207277.CDS.1005 and unknown gene) or (g.207277.CDS.1663 and g.207277.CDS.1551) | -
succinate dehydrogenase (irreversible) | Ubiquinone-8 + Succinate -> Fumarate + Ubiquinol-8 | cytosol | - | g.207277.CDS.1663 or (g.207277.CDS.1005 and unknown genes and g.207277.CDS.1666 and unknown gene) or (g.207277.CDS.1663 and g.207277.CDS.1551) | -
fumarate reductase | 2-Demethylmenaquinol 8 + Fumarate -> 2-Demethylmenaquinone 8 + Succinate | cytosol | 1.3.99.1 | g.207277.CDS.1663 or unknown genes and g.207277.CDS.1005 and g.207277.CDS.1666 and unknown genes or (g.207277.CDS.1551 and g.207277.CDS.1663) | -
succinyl-CoA synthetase (ADP-forming) | ATP + Coenzyme A + Succinate <-> ADP + hydrogenphosphate + Succinyl-CoA | cytosol | 6.2.1.5 | g.207277.CDS.1109 and g.207277.CDS.1485 | -
succinyl-CoA:enzyme N6-(dihydrolipoyl)lysine S-succinyltransferase, irreversible | dihydrolipoamide + Succinyl-CoA -> S-Succinyldihydrolipoamide + Coenzyme A | cytosol | - | g.207277.CDS.723 | -
fumarate reductase | Fumarate + Ubiquinol-8 -> Ubiquinone-8 + Succinate | cytosol | - | - | -
Fumarase | Fumarate + Water <-> (S)-malate(2-) | cytosol | 4.2.1.2 | g.207277.CDS.1868 or g.207277.CDS.171 | -
Malate Dehydrogenase | (S)-malate(2-) + Nicotinamide adenine dinucleotide <-> proton + Nicotinamide adenine dinucleotide - reduced + Oxaloacetate | cytosol | 1.1.1.299, 1.1.1.37 | g.207277.CDS.1336 or g.207277.CDS.1336 | -
ITP oxaloacetate carboxy lyase adding ITP phosphoenolpyruvate forming, irreversible | ITP(3-) + Oxaloacetate -> carbon dioxide + IDP(3-) + Phosphoenolpyruvate | cytosol | - | g.207277.CDS.2262 | -
Oxaloacetate synthase, reversible | Citrate + Coenzyme A + proton <-> Acetyl-CoA + Water + Oxaloacetate | cytosol | - | g.207277.CDS.1655 or g.207277.CDS.2136 | -
aconitase (half-reaction A, Citrate hydro-lyase) | Citrate <-> cis-Aconitate + Water | cytosol | 4.2.1.3 | g.207277.CDS.208 and g.207277.CDS.208 | -
succinate dehyrdogenase | Flavin adenine dinucleotide reduced + Ubiquinone-8 <-> Flavin adenine dinucleotide oxidized + Ubiquinol-8 | cytosol | - | (g.207277.CDS.1663 and g.207277.CDS.1551) or g.207277.CDS.1666 or g.207277.CDS.1005 | -

Genes: g.207277.CDS.714, g.207277.CDS.208, g.207277.CDS.1663, g.207277.CDS.1666, g.207277.CDS.1005, g.207277.CDS.1551, g.207277.CDS.1868, g.207277.CDS.171, g.207277.CDS.1245, g.207277.CDS.902, g.207277.CDS.1336, g.207277.CDS.2262, g.207277.CDS.1655, g.207277.CDS.2136, g.207277.CDS.1109, g.207277.CDS.1485, g.207277.CDS.723

Subsystem: Citric acid cycle